AGORA2 Staphylococcus aureus subsp aureus Btn1260: Pyrimidine synthesis
Organism: Staphylococcus aureus subsp aureus Btn1260
23 reactions and 14 genes.

reaction | equation | compartment | EC | gene rule | PMID
CBPS: Carbamoyl-Phosphate Synthase (Glutamine-Hydrolysing) | 2 ATP + L-glutamine + Water + Bicarbonate => 2 ADP + Carbamoyl phosphate + L-glutamate + 2 proton + hydrogenphosphate | cytosol | 6.3.5.5 | 585148.3.691_4.peg or 585148.3.692_1.peg | -
ASPCT: aspartate carbamoyltransferase | L-aspartate + Carbamoyl phosphate => N-Carbamoyl-L-aspartate + proton + hydrogenphosphate | cytosol | 2.1.3.2 | 585148.3.689_5.peg | -
DHORTS: Dihydroorotase | (S)-dihydroorotate + Water <=> N-Carbamoyl-L-aspartate + proton | cytosol | 3.5.2.3 | 585148.3.690_6.peg | -
CTPS2: CTP Synthase (Glutamine) | ATP + L-glutamine + Water + UTP => ADP + CTP + L-glutamate + 2 proton + hydrogenphosphate | cytosol | 6.3.4.2 | 585148.3.1670_19.peg | -
DHORD2: dihydoorotic acid dehydrogenase (quinone8) | (S)-dihydroorotate + Ubiquinone-8 => Orotate + Ubiquinol-8 | cytosol | 1.3.5.2 | 585148.3.2377_12.peg | -
OROTPT: Orotidine-5-phosphate pyrophosphate phosphoribosyltransferase | Orotate + 5-Phospho-alpha-D-ribose 1-diphosphate => Orotidine 5-phosphate + Diphosphate | cytosol | 2.4.2.10 | 585148.3.694_13.peg | -
OMPDC: Orotidine-5-Phosphate Decarboxylase | proton + Orotidine 5-phosphate => Carbon dioxide + UMP | cytosol | 4.1.1.23 | 585148.3.693_14.peg | -
DHORD5: dihydroorotic acid (menaquinone-8) | (S)-dihydroorotate + Menaquinone 8 => Menaquinol 8 + Orotate | cytosol | 1.3.5.2 | 585148.3.2377_12.peg | -
URIK1: Uridine Kinase (ATP:Uridine) | ATP + Uridine => ADP + proton + UMP | cytosol | 2.7.1.213, 2.7.1.48 | SDAG_RS12330 | -
URIK10: cytidine kinase (dCTP:Cytidine) | Cytidine + dCTP => CMP + dCDP + proton | cytosol | 2.7.1.48 | SDAG_RS12330 | -
URIK11: cytidine kinase (dUTP:Cytidine) | Cytidine + dUTP => CMP + dUDP + proton | cytosol | 2.7.1.48 | SDAG_RS12330 | -
URIK12: cytidine kinase (dATP:Cytidine) | Cytidine + dATP => CMP + dADP + proton | cytosol | 2.7.1.48 | SDAG_RS12330 | -
URIK13: cytidine kinase (dGTP:Cytidine) | Cytidine + dGTP => CMP + dGDP + proton | cytosol | 2.7.1.48 | SDAG_RS12330 | -
URIK14: cytidine kinase (dTTP:Cytidine) | Cytidine + dTTP => CMP + dTDP + proton | cytosol | 2.7.1.48 | SDAG_RS12330 | -
URIK2: uridine kinase (GTP:Uridine) | GTP + Uridine => GDP + proton + UMP | cytosol | 2.7.1.48 | SDAG_RS12330 | -
URIK3: uridine kinase (ITP:Uridine) | ITP(3-) + Uridine => proton + IDP(3-) + UMP | cytosol | 2.7.1.48 | SDAG_RS12330 | -
URIK4: uridine kinase (UTP:Uridine) | Uridine + UTP => proton + UDP + UMP | cytosol | 2.7.1.48 | SDAG_RS12330 | -
URIK5: uridine kinase (dCTP:Uridine) | dCTP + Uridine => dCDP + proton + UMP | cytosol | 2.7.1.48 | SDAG_RS12330 | -
URIK6: uridine kinase (dUTP:Uridine) | dUTP + Uridine => dUDP + proton + UMP | cytosol | 2.7.1.48 | SDAG_RS12330 | -
URIK7: uridine kinase (dATP:Uridine) | dATP + Uridine => dADP + proton + UMP | cytosol | 2.7.1.48 | SDAG_RS12330 | -
URIK8: uridine kinase (dGTP:Uridine) | dGTP + Uridine => dGDP + proton + UMP | cytosol | 2.7.1.48 | SDAG_RS12330 | -
URIK9: uridine kinase (dTTP:Uridine) | dTTP + Uridine => dTDP + proton + UMP | cytosol | 2.7.1.48 | SDAG_RS12330 | -
YUMPS: yUMP synthetase | alpha-D-Ribose 5-phosphate + uracil <=> Water + Pseudouridine 5-phosphate | cytosol | 4.2.1.70 | (SDAG_RS10285 and SDAG_RS15150) or (unknown gene and SDAG_RS09920 and unknown gene and SDAG_RS13005 and SDAG_RS11760 and unknown gene) | -

Genes: 585148.3.689_5.peg, 585148.3.691_4.peg, 585148.3.692_1.peg, 585148.3.1670_19.peg, 585148.3.2377_12.peg, 585148.3.690_6.peg, 585148.3.693_14.peg, 585148.3.694_13.peg, SDAG_RS12330, SDAG_RS10285, SDAG_RS15150, SDAG_RS09920, SDAG_RS13005, SDAG_RS11760